Gut microbiome atlas model msp_0265: genome-scale metabolic model of Faecalibacterium prausnitzii 7 (metagenomic species pangenome msp_0265)
An automatically built model of a metagenomic species pangenome from the Human Gut Microbiome Atlas. It has no gene rules.

The model has 1448 reactions, 1420 metabolites and 0 genes. Metabolites by compartment: cytosol 1274, boundary 145, extracellularC 1.
The model file names no subsystems; reactions are grouped by the subsystem or pathway that their identifiers have in BiGG, VMH, KEGG or MetaCyc, so a group may be only a fragment of its pathway.

Subsystems (reactions, genes):
- Reactions with no subsystem: 422, 0
- Transport: 156, 0
- Exchange and demand reactions: 135, 0
- Purine metabolism: 57, 0
- Pyrimidine metabolism: 43, 0
- Porphyrin and chlorophyll metabolism: 40, 0
- Fatty acid biosynthesis: 37, 0
- Cysteine and methionine metabolism: 21, 0
- Galactose metabolism: 20, 0
- Starch and sucrose metabolism: 19, 0
- Arginine and proline metabolism: 18, 0
- Phenylalanine, tyrosine and tryptophan biosynthesis: 18, 0
- Aminoacyl-tRNA biosynthesis: 18, 0
- Glycolysis / Gluconeogenesis: 17, 0
- Terpenoid backbone biosynthesis: 17, 0
- Nicotinate and nicotinamide metabolism: 16, 0
- Glycine, serine and threonine metabolism: 16, 0
- Pantothenate and CoA biosynthesis: 14, 0
- Lysine biosynthesis: 14, 0
- Amino sugar and nucleotide sugar metabolism: 13, 0
- Alanine, aspartate and glutamate metabolism: 13, 0
- Pentose and glucuronate interconversions: 13, 0
- Pentose phosphate pathway: 13, 0
- Glycerolipid metabolism: 12, 0
- Valine, leucine and isoleucine biosynthesis: 12, 0
- Thiamine metabolism: 11, 0
- One carbon pool by folate: 11, 0
- Pyruvate metabolism: 10, 0
- Histidine metabolism: 10, 0
- Drug metabolism - other enzymes: 10, 0
- Peptidoglycan biosynthesis: 9, 0
- Citrate cycle (TCA cycle): 8, 0
- Glyoxylate and dicarboxylate metabolism: 8, 0
- Ubiquinone and other terpenoid-quinone biosynthesis: 8, 0
- Glycerophospholipid metabolism: 8, 0
- Butanoate metabolism: 7, 0
- Phenylalanine metabolism: 6, 0
- Streptomycin biosynthesis: 6, 0
- Tyrosine metabolism: 6, 0
- Biosynthesis of unsaturated fatty acids: 6, 0
- Riboflavin metabolism: 5, 0
- Vitamin B6 metabolism: 5, 0
- Methane metabolism: 5, 0
- Fructose and mannose metabolism: 5, 0
- Folate biosynthesis: 5, 0
- Valine, leucine and isoleucine degradation: 5, 0
- Chloroalkane and chloroalkene degradation: 5, 0
- Chlorocyclohexane and chlorobenzene degradation: 5, 0
- Glutathione metabolism: 4, 0
- Propanoate metabolism: 4, 0
- Carbon fixation in photosynthetic organisms: 4, 0
- Aminobenzoate degradation: 4, 0
- Sphingolipid metabolism: 4, 0
- Selenocompound metabolism: 4, 0
- Nitrogen metabolism: 3, 0
- D-Glutamine and D-glutamate metabolism: 3, 0
- D-Alanine metabolism: 3, 0
- Phosphonate and phosphinate metabolism: 3, 0
- Biotin metabolism: 3, 0
- Fatty Acid Degradation: 3, 0
- Benzoate degradation: 3, 0
- Phenylpropanoid biosynthesis: 3, 0
- alpha-Linolenic acid metabolism: 3, 0
- Nitrotoluene degradation: 3, 0
- Synthesis and degradation of ketone bodies: 2, 0
- Lysine degradation: 2, 0
- Inositol phosphate metabolism: 2, 0
- L-idonate degradation: 2, 0
- Cyanoamino acid metabolism: 2, 0
- Steroid biosynthesis: 2, 0
- Butirosin and neomycin biosynthesis: 2, 0
- Naphthalene degradation: 2, 0
- (aminomethyl)phosphonate degradation: 1, 0
- glucose and glucose-1-phosphate degradation: 1, 0
- Sulfur metabolism: 1, 0
- S-methyl-5-thio-alpha-D-ribose 1-phosphate degradation II: 1, 0
- Tryptophan metabolism: 1, 0
- Fatty acid elongation: 1, 0
- sedoheptulose bisphosphate bypass: 1, 0
- L-lysine biosynthesis I: 1, 0
- C5-Branched dibasic acid metabolism: 1, 0
- beta-Alanine metabolism: 1, 0
- Polyketide sugar unit biosynthesis: 1, 0
- methylglyoxal degradation VI: 1, 0
- superpathway of seleno-compound metabolism: 1, 0
- Caprolactam degradation: 1, 0
- 4-hydroxyphenylacetate degradation: 1, 0
- enterobacterial common antigen biosynthesis: 1, 0
- lactose degradation II: 1, 0
- Styrene degradation: 1, 0
- poly(ribitol phosphate) wall teichoic acid biosynthesis I (B. subtilis): 1, 0
- Xylene degradation: 1, 0
- Biosynthesis of ansamycins: 1, 0
- Biosynthesis of vancomycin group antibiotics: 1, 0
- Metabolism of xenobiotics by cytochrome P450: 1, 0
- long-chain fatty acid activation: 1, 0
- S-adenosyl-L-methionine cycle I: 1, 0
- Ether lipid metabolism: 1, 0
- Lipopolysaccharide biosynthesis: 1, 0
- Glycosphingolipid biosynthesis - ganglio series: 1, 0
- Penicillin and cephalosporin biosynthesis: 1, 0
- UREA CYCLE: 1, 0
- vancomycin resistance I: 1, 0
- Ascorbate and aldarate metabolism: 1, 0
- superpathway of fatty acid biosynthesis II (plant): 1, 0
- superpathway of branched chain amino acid biosynthesis: 1, 0
- superpathway of phospholipid biosynthesis I (bacteria): 1, 0
- Flavone and flavonol biosynthesis: 1, 0
- ketogluconate metabolism: 1, 0
- Limonene and pinene degradation: 1, 0
- ATP biosynthesis: 1, 0
- L-leucine degradation I: 1, 0

Biomass reaction Biomass_Bacteria: 54.613 H2O + 59.98 ATP + 0.001787 NAD + 4.5e-05 NADH + 0.000335 NADPH + 0.000112 NADP + 0.000168 CoA + 0.01128 NH3 + 0.000223 FAD + 0.000223 Pyridoxal phosphate + 0.000223 S-Adenosyl-L-methionine + 0.000279 Acetyl-CoA + 0.2557 L-Glutamate + 0.000223 Heme + 0.003008 Mn2+ + 0.5953 Glycine + 0.003008 Zn2+ + 0.4991 L-Alanine + 0.2091 GTP + 0.3334 L-Lysine + 0.2342 L-Aspartate + 0.000223 GSH + 0.00376 Sulfate + 0.2874 L-Arginine + 0.1298 CTP + 0.2557 L-Glutamine + 0.2097 L-Serine + 0.000223 TPP + 0.003008 Cu2+ + 0.1493 L-Methionine + 0.1401 UTP + 0.004512 Ca2+ + 0.05523 L-Tryptophan + 0.18 L-Phenylalanine + 0.134 L-Tyrosine + 3.1e-05 Malonyl-CoA + 9.8e-05 Succinyl-CoA + 0.08899 L-Cysteine + 0.000223 Tetrahydrofolate + 0.004512 Cl- + 0.4378 L-Leucine + 0.02481 dATP + 0.03327 Putrescine + 0.0921 L-Histidine + 0.000223 5-10-Methylenetetrahydrofolate + 0.2148 L-Proline + 0.2342 L-Asparagine + 0.003008 Co2+ + 0.4119 L-Valine + 0.2465 L-Threonine + 0.000223 10-Formyltetrahydrofolate + 0.000223 Chorismate + 0.000223 Riboflavin + 0.02561 dGTP + 0.007519 Mg + 0.006744 Spermidine + 0.2823 L-Isoleucine + 0.000223 5-Methyltetrahydrofolate + 0.02561 dCTP + 0.02481 TTP + 0.000223 Siroheme + 5.5e-05 Bactoprenyl diphosphate + 0.006767 Fe2+ + 0.006767 fe3 + 0.001345 two linked disacharide tripeptide murein units (uncrosslinked, middle of chain) + 0.000605 two disacharide linked murein units, tripeptide crosslinked tetrapeptide (A2pm->D-ala) (middle of chain) + 0.005381 two linked disacharide tetrapeptide murein units (uncrosslinked, middle of chain) + 0.005448 two disacharide linked murein units, tetrapeptide corsslinked tetrapeptide (A2pm->D-ala) (middle of chain) + 0.000673 three disacharide linked murein units (tetrapeptide crosslinked tetrapeptide (A2pm->D-ala) & tetrapeptide corsslinked tetrapeptide (A2pm->D-ala)) (middle of chain) => 59.81 ADP + 58.8062 Phosphate + 0.7498 PPi + 59.81 H+ + Biomass